One carbon pool by folate in [Firmicutes] bacterium CAG:536 (metagenomic species pangenome msp_0938)
Subsystem of Gut microbiome atlas model msp_0938, a genome-scale metabolic model of [Firmicutes] bacterium CAG:536 (metagenomic species pangenome msp_0938). It holds 14 reactions.
The model file names no subsystems; reactions are grouped by the subsystem or pathway that their identifiers have in BiGG, VMH, KEGG or MetaCyc, so a group may be only a fragment of its pathway.

- NADH + H+ + Dihydrofolate => NAD + Tetrahydrofolate in the cytosol. 5,6,7,8-Tetrahydrofolate:NAD+ oxidoreductase (EC 1.5.1.3), no gene assigned.
- ATP + Formate + Tetrahydrofolate => ADP + Phosphate + 10-Formyltetrahydrofolate in the cytosol. Formate:tetrahydrofolate ligase (ADP-forming) (EC 3.5.4.9, 6.3.4.3), no gene assigned.
- H2O + 5-10-Methenyltetrahydrofolate <=> H+ + 10-Formyltetrahydrofolate in the cytosol. 5,10-Methenyltetrahydrofolate 5-hydrolase(decyclizing) (EC 3.5.4.9, 6.3.4.3), no gene assigned.
- 10-Formyltetrahydrofolate + L-Methionyl-tRNA => H+ + Tetrahydrofolate + N-Formylmethionyl-tRNA in the cytosol. 10-Formyltetrahydrofolate:L-methionyl-tRNA N-formyltransferase (EC 2.1.2.9), no gene assigned.
- 2 NADP + Tetrahydrofolate => 2 NADPH + 2 H+ + Folate in the cytosol. dihydrofolate reductase (EC 1.5.1.3), no gene assigned.
- 2 NAD + Tetrahydrofolate <=> 2 NADH + 2 H+ + Folate in the cytosol. 5,6,7,8-Tetrahydrofolate:NAD+ oxidoreductase (EC 1.5.1.3), no gene assigned.
- NADPH + H+ + Dihydrofolate => NADP + Tetrahydrofolate in the cytosol. 5,6,7,8-Tetrahydrofolate:NADP+ oxidoreductase (EC 1.5.1.3), no gene assigned.
- NADP + 5-10-Methylenetetrahydrofolate <=> NADPH + 5-10-Methenyltetrahydrofolate in the cytosol. 5,10-methylenetetrahydrofolate:NADP+ oxidoreductase (EC 1.5.1.5), no gene assigned.
- H2O + 5-10-Methenyltetrahydrofolate + GAR => 2 H+ + Tetrahydrofolate + N-Formyl-GAR in the cytosol. rxn03005 (EC 2.1.2.2), no gene assigned.
- NADPH + H+ + 5-10-Methylenetetrahydrofolate => NADP + 5-Methyltetrahydrofolate in the cytosol. 5-methyltetrahydrofolate:NADP+ oxidoreductase (EC 1.5.1.20, 1.7.99.5), no gene assigned.
- NAD + Dihydrofolate => NADH + H+ + Folate in the cytosol. Dihydrofolate:NAD+ oxidoreductase (EC 1.5.1.3), no gene assigned.
- NADP + Dihydrofolate => NADPH + H+ + Folate in the cytosol. Dihydrofolate:NADP+ oxidoreductase (EC 1.5.1.3), no gene assigned.
- ATP + 5-Formyltetrahydrofolate => ADP + Phosphate + 5-10-Methenyltetrahydrofolate in the cytosol. 5-Formyltetrahydrofolate cyclo-ligase (ADP-forming) (EC 6.3.3.2), no gene assigned.
- NADH + H+ + 5-10-Methylenetetrahydrofolate => NAD + 5-Methyltetrahydrofolate in the cytosol. 5-methyltetrahydrofolate:NAD+ oxidoreductase (EC 1.5.1.20), no gene assigned.